One subsystem of HMR_ecModel (SysBioChalmers/EnzymeConstrained_humanModels), a genome-scale metabolic model of an organism or community that the file does not name: 23767 reactions (part 25 of 108).
The model file names no subsystems; reactions are grouped by the subsystem or pathway that their identifiers have in BiGG, VMH, KEGG or MetaCyc, so a group may be only a fragment of its pathway.

reaction | equation | compartment | EC | gene rule | PMID
(No2) | 6.61376e-11 prot_P49327 [extracellular] + pmet_HMR_2164 [cytosol] -> [ACP] [cytosol] + 3-oxodecanoyl-[ACP] [cytosol] + CO2 [cytosol] | several | - | - | -
(No1) | 5.04134e-07 prot_Q9NWU1 [extracellular] + pmet_HMR_2168 [cytosol] -> [ACP] [cytosol] + 3-oxododecanoyl-[ACP] [cytosol] + CO2 [cytosol] | several | - | - | -
(No1) | 3-oxododecanoyl-[ACP] [cytosol] + H+ [cytosol] + NADPH [cytosol] + 2.13347e-06 prot_P49327 [extracellular] -> D-3-hydroxydodecanoyl-[ACP] [cytosol] + NADP+ [cytosol] | several | - | - | -
(No1) | D-3-hydroxydodecanoyl-[ACP] [cytosol] + 6.61376e-11 prot_P49327 [extracellular] -> (2E)-dodecenoyl-[ACP] [cytosol] + H2O [cytosol] | several | - | - | -
(No1) | (2E)-dodecenoyl-[ACP] [cytosol] + H+ [cytosol] + NADPH [cytosol] + 2.13347e-06 prot_P49327 [extracellular] -> dodecanoyl-[ACP] [cytosol] + NADP+ [cytosol] | several | - | - | -
(No2) | 6.61376e-11 prot_P49327 [extracellular] + pmet_HMR_2168 [cytosol] -> [ACP] [cytosol] + 3-oxododecanoyl-[ACP] [cytosol] + CO2 [cytosol] | several | - | - | -
(No1) | 5.04134e-07 prot_Q9NWU1 [extracellular] + pmet_HMR_2173 [cytosol] -> [ACP] [cytosol] + 3-oxotetradecanoyl-[ACP] [cytosol] + CO2 [cytosol] | several | - | - | -
(No1) | 3-oxotetradecanoyl-[ACP] [cytosol] + H+ [cytosol] + NADPH [cytosol] + 2.13347e-06 prot_P49327 [extracellular] -> HMA [cytosol] + NADP+ [cytosol] | several | - | - | -
(No1) | HMA [cytosol] + 6.61376e-11 prot_P49327 [extracellular] -> (2E)-tetradecenoyl-[ACP] [cytosol] + H2O [cytosol] | several | - | - | -
(No1) | (2E)-tetradecenoyl-[ACP] [cytosol] + H+ [cytosol] + NADPH [cytosol] + 2.13347e-06 prot_P49327 [extracellular] -> NADP+ [cytosol] + tetradecanoyl-[ACP] [cytosol] | several | - | - | -
(No2) | 6.61376e-11 prot_P49327 [extracellular] + pmet_HMR_2173 [cytosol] -> [ACP] [cytosol] + 3-oxotetradecanoyl-[ACP] [cytosol] + CO2 [cytosol] | several | - | - | -
(No1) | 5.04134e-07 prot_Q9NWU1 [extracellular] + pmet_HMR_2178 [cytosol] -> [ACP] [cytosol] + 3-oxohexadecanoyl-[ACP] [cytosol] + CO2 [cytosol] | several | - | - | -
(No1) | 3-oxohexadecanoyl-[ACP] [cytosol] + H+ [cytosol] + NADPH [cytosol] + 2.13347e-06 prot_P49327 [extracellular] -> (R)-3-hydroxypalmitoyl-[ACP] [cytosol] + NADP+ [cytosol] | several | - | - | -
(No1) | (R)-3-hydroxypalmitoyl-[ACP] [cytosol] + 6.61376e-11 prot_P49327 [extracellular] -> (2E)-hexadecenoyl-[ACP] [cytosol] + H2O [cytosol] | several | - | - | -
(No1) | (2E)-hexadecenoyl-[ACP] [cytosol] + H+ [cytosol] + NADPH [cytosol] + 2.13347e-06 prot_P49327 [extracellular] -> hexadecanoyl-[ACP] [cytosol] + NADP+ [cytosol] | several | - | - | -
(No2) | 6.61376e-11 prot_P49327 [extracellular] + pmet_HMR_2178 [cytosol] -> [ACP] [cytosol] + 3-oxohexadecanoyl-[ACP] [cytosol] + CO2 [cytosol] | several | - | - | -
(No1) | 0.000102881 prot_Q9NYP7 [extracellular] + pmet_HMR_2305 [cytosol] -> 3-oxo-11-cis-eicosenoyl-CoA [cytosol] + CO2 [cytosol] + CoA [cytosol] | several | - | - | -
(No1) | 3-oxo-11-cis-eicosenoyl-CoA [cytosol] + H+ [cytosol] + NADPH [cytosol] + 4.78927e-05 prot_Q53GQ0 [extracellular] -> 3(S)-hydroxy-11-cis-eicosenoyl-CoA [cytosol] + NADP+ [cytosol] | several | - | - | -
(No2) | 0.000102881 prot_Q9BW60 [extracellular] + pmet_HMR_2305 [cytosol] -> 3-oxo-11-cis-eicosenoyl-CoA [cytosol] + CO2 [cytosol] + CoA [cytosol] | several | - | - | -
(No3) | 0.000102881 prot_Q9GZR5 [extracellular] + pmet_HMR_2305 [cytosol] -> 3-oxo-11-cis-eicosenoyl-CoA [cytosol] + CO2 [cytosol] + CoA [cytosol] | several | - | - | -
(No4) | 0.000102881 prot_Q9HB03 [extracellular] + pmet_HMR_2305 [cytosol] -> 3-oxo-11-cis-eicosenoyl-CoA [cytosol] + CO2 [cytosol] + CoA [cytosol] | several | - | - | -
(No5) | 0.000102881 prot_A1L3X0 [extracellular] + pmet_HMR_2305 [cytosol] -> 3-oxo-11-cis-eicosenoyl-CoA [cytosol] + CO2 [cytosol] + CoA [cytosol] | several | - | - | -
(No6) | 0.000102881 prot_Q9H5J4 [extracellular] + pmet_HMR_2305 [cytosol] -> 3-oxo-11-cis-eicosenoyl-CoA [cytosol] + CO2 [cytosol] + CoA [cytosol] | several | - | - | -
(No1) | pmet_HMR_2309 [cytosol] + 6.61376e-11 prot_Q9P035 [extracellular] -> H2O [cytosol] + trans,cis-2,11-eicosadienoyl-CoA [cytosol] | several | - | - | -
(No2) | pmet_HMR_2309 [cytosol] + 6.61376e-11 prot_Q9BW72 [extracellular] -> H2O [cytosol] + trans,cis-2,11-eicosadienoyl-CoA [cytosol] | several | - | - | -
(No3) | 6.61376e-11 prot_B0YJ81 [extracellular] + pmet_HMR_2309 [cytosol] -> H2O [cytosol] + trans,cis-2,11-eicosadienoyl-CoA [cytosol] | several | - | - | -
(No4) | pmet_HMR_2309 [cytosol] + 6.61376e-11 prot_Q5VWC8 [extracellular] -> H2O [cytosol] + trans,cis-2,11-eicosadienoyl-CoA [cytosol] | several | - | - | -
(No5) | 6.61376e-11 prot_Q6Y1H2 [extracellular] + pmet_HMR_2309 [cytosol] -> H2O [cytosol] + trans,cis-2,11-eicosadienoyl-CoA [cytosol] | several | - | - | -
(No1) | pmet_HMR_2311 [cytosol] + 2.13347e-06 prot_Q9NZ01 [extracellular] -> (11Z)-eicosenoyl-CoA [cytosol] + NADP+ [cytosol] | several | - | - | -
(No2) | pmet_HMR_2311 [cytosol] + 2.13347e-06 prot_Q5HYJ1 [extracellular] -> (11Z)-eicosenoyl-CoA [cytosol] + NADP+ [cytosol] | several | - | - | -
(No1) | 0.000102881 prot_Q9NYP7 [extracellular] + pmet_HMR_2315 [cytosol] -> 3-oxo-13cis-docosenoyl-CoA [cytosol] + CO2 [cytosol] + CoA [cytosol] | several | - | - | -
(No1) | 3-oxo-13cis-docosenoyl-CoA [cytosol] + H+ [cytosol] + NADPH [cytosol] + 4.78927e-05 prot_Q53GQ0 [extracellular] -> 3(S)-hydroxy-13-cis-docosenoyl-CoA [cytosol] + NADP+ [cytosol] | several | - | - | -
(No2) | 0.000102881 prot_Q9BW60 [extracellular] + pmet_HMR_2315 [cytosol] -> 3-oxo-13cis-docosenoyl-CoA [cytosol] + CO2 [cytosol] + CoA [cytosol] | several | - | - | -
(No3) | 0.000102881 prot_Q9GZR5 [extracellular] + pmet_HMR_2315 [cytosol] -> 3-oxo-13cis-docosenoyl-CoA [cytosol] + CO2 [cytosol] + CoA [cytosol] | several | - | - | -
(No4) | 0.000102881 prot_Q9HB03 [extracellular] + pmet_HMR_2315 [cytosol] -> 3-oxo-13cis-docosenoyl-CoA [cytosol] + CO2 [cytosol] + CoA [cytosol] | several | - | - | -
(No5) | 0.000102881 prot_A1L3X0 [extracellular] + pmet_HMR_2315 [cytosol] -> 3-oxo-13cis-docosenoyl-CoA [cytosol] + CO2 [cytosol] + CoA [cytosol] | several | - | - | -
(No6) | 0.000102881 prot_Q9H5J4 [extracellular] + pmet_HMR_2315 [cytosol] -> 3-oxo-13cis-docosenoyl-CoA [cytosol] + CO2 [cytosol] + CoA [cytosol] | several | - | - | -
(No1) | 6.61376e-11 prot_Q9P035 [extracellular] + pmet_HMR_2319 [cytosol] -> H2O [cytosol] + trans,cis-2,13-docosadienoyl-CoA [cytosol] | several | - | - | -
(No2) | 6.61376e-11 prot_Q9BW72 [extracellular] + pmet_HMR_2319 [cytosol] -> H2O [cytosol] + trans,cis-2,13-docosadienoyl-CoA [cytosol] | several | - | - | -
(No3) | 6.61376e-11 prot_B0YJ81 [extracellular] + pmet_HMR_2319 [cytosol] -> H2O [cytosol] + trans,cis-2,13-docosadienoyl-CoA [cytosol] | several | - | - | -
(No4) | 6.61376e-11 prot_Q5VWC8 [extracellular] + pmet_HMR_2319 [cytosol] -> H2O [cytosol] + trans,cis-2,13-docosadienoyl-CoA [cytosol] | several | - | - | -
(No5) | 6.61376e-11 prot_Q6Y1H2 [extracellular] + pmet_HMR_2319 [cytosol] -> H2O [cytosol] + trans,cis-2,13-docosadienoyl-CoA [cytosol] | several | - | - | -
(No1) | 2.13347e-06 prot_Q9NZ01 [extracellular] + pmet_HMR_2321 [cytosol] -> (13Z)-docosenoyl-CoA [cytosol] + NADP+ [cytosol] | several | - | - | -
(No2) | 2.13347e-06 prot_Q5HYJ1 [extracellular] + pmet_HMR_2321 [cytosol] -> (13Z)-docosenoyl-CoA [cytosol] + NADP+ [cytosol] | several | - | - | -
(No1) | 0.000102881 prot_Q9NYP7 [extracellular] + pmet_HMR_2324 [cytosol] -> 3-oxo-cis-15-tetracosaenoyl-CoA [cytosol] + CO2 [cytosol] + CoA [cytosol] | several | - | - | -
(No1) | 3-oxo-cis-15-tetracosaenoyl-CoA [cytosol] + H+ [cytosol] + NADPH [cytosol] + 4.78927e-05 prot_Q53GQ0 [extracellular] -> 3(S)-hydroxy-cis-15-tetracosaenoyl-CoA [cytosol] + NADP+ [cytosol] | several | - | - | -
(No2) | 0.000102881 prot_Q9BW60 [extracellular] + pmet_HMR_2324 [cytosol] -> 3-oxo-cis-15-tetracosaenoyl-CoA [cytosol] + CO2 [cytosol] + CoA [cytosol] | several | - | - | -
(No3) | 0.000102881 prot_Q9GZR5 [extracellular] + pmet_HMR_2324 [cytosol] -> 3-oxo-cis-15-tetracosaenoyl-CoA [cytosol] + CO2 [cytosol] + CoA [cytosol] | several | - | - | -
(No4) | 0.000102881 prot_Q9HB03 [extracellular] + pmet_HMR_2324 [cytosol] -> 3-oxo-cis-15-tetracosaenoyl-CoA [cytosol] + CO2 [cytosol] + CoA [cytosol] | several | - | - | -
(No5) | 0.000102881 prot_A1L3X0 [extracellular] + pmet_HMR_2324 [cytosol] -> 3-oxo-cis-15-tetracosaenoyl-CoA [cytosol] + CO2 [cytosol] + CoA [cytosol] | several | - | - | -
(No6) | 0.000102881 prot_Q9H5J4 [extracellular] + pmet_HMR_2324 [cytosol] -> 3-oxo-cis-15-tetracosaenoyl-CoA [cytosol] + CO2 [cytosol] + CoA [cytosol] | several | - | - | -
(No1) | 6.61376e-11 prot_Q9P035 [extracellular] + pmet_HMR_2328 [cytosol] -> H2O [cytosol] + trans,cis-2,15-tetracosadienoyl-CoA [cytosol] | several | - | - | -
(No2) | 6.61376e-11 prot_Q9BW72 [extracellular] + pmet_HMR_2328 [cytosol] -> H2O [cytosol] + trans,cis-2,15-tetracosadienoyl-CoA [cytosol] | several | - | - | -
(No3) | 6.61376e-11 prot_B0YJ81 [extracellular] + pmet_HMR_2328 [cytosol] -> H2O [cytosol] + trans,cis-2,15-tetracosadienoyl-CoA [cytosol] | several | - | - | -
(No4) | 6.61376e-11 prot_Q5VWC8 [extracellular] + pmet_HMR_2328 [cytosol] -> H2O [cytosol] + trans,cis-2,15-tetracosadienoyl-CoA [cytosol] | several | - | - | -
(No5) | 6.61376e-11 prot_Q6Y1H2 [extracellular] + pmet_HMR_2328 [cytosol] -> H2O [cytosol] + trans,cis-2,15-tetracosadienoyl-CoA [cytosol] | several | - | - | -
(No1) | 2.13347e-06 prot_Q9NZ01 [extracellular] + pmet_HMR_2330 [cytosol] -> (15Z)-tetracosenoyl-CoA [cytosol] + NADP+ [cytosol] | several | - | - | -
(No2) | 2.13347e-06 prot_Q5HYJ1 [extracellular] + pmet_HMR_2330 [cytosol] -> (15Z)-tetracosenoyl-CoA [cytosol] + NADP+ [cytosol] | several | - | - | -
(No1) | 0.000102881 prot_Q9NYP7 [extracellular] + pmet_HMR_2332 [cytosol] -> 3-oxo-hexacosenoyl-CoA [cytosol] + CO2 [cytosol] + CoA [cytosol] | several | - | - | -
(No1) | 3-oxo-hexacosenoyl-CoA [cytosol] + H+ [cytosol] + NADPH [cytosol] + 4.78927e-05 prot_Q53GQ0 [extracellular] -> 3(S)-hydroxy-hexacosenoyl-CoA [cytosol] + NADP+ [cytosol] | several | - | - | -
(No2) | 0.000102881 prot_Q9BW60 [extracellular] + pmet_HMR_2332 [cytosol] -> 3-oxo-hexacosenoyl-CoA [cytosol] + CO2 [cytosol] + CoA [cytosol] | several | - | - | -
(No3) | 0.000102881 prot_Q9GZR5 [extracellular] + pmet_HMR_2332 [cytosol] -> 3-oxo-hexacosenoyl-CoA [cytosol] + CO2 [cytosol] + CoA [cytosol] | several | - | - | -
(No4) | 0.000102881 prot_Q9HB03 [extracellular] + pmet_HMR_2332 [cytosol] -> 3-oxo-hexacosenoyl-CoA [cytosol] + CO2 [cytosol] + CoA [cytosol] | several | - | - | -
(No5) | 0.000102881 prot_A1L3X0 [extracellular] + pmet_HMR_2332 [cytosol] -> 3-oxo-hexacosenoyl-CoA [cytosol] + CO2 [cytosol] + CoA [cytosol] | several | - | - | -
(No6) | 0.000102881 prot_Q9H5J4 [extracellular] + pmet_HMR_2332 [cytosol] -> 3-oxo-hexacosenoyl-CoA [cytosol] + CO2 [cytosol] + CoA [cytosol] | several | - | - | -
(No1) | 6.61376e-11 prot_Q9P035 [extracellular] + pmet_HMR_2336 [cytosol] -> H2O [cytosol] + trans,cis-2,17-hexacosadienoyl-CoA [cytosol] | several | - | - | -
(No2) | 6.61376e-11 prot_Q9BW72 [extracellular] + pmet_HMR_2336 [cytosol] -> H2O [cytosol] + trans,cis-2,17-hexacosadienoyl-CoA [cytosol] | several | - | - | -
(No3) | 6.61376e-11 prot_B0YJ81 [extracellular] + pmet_HMR_2336 [cytosol] -> H2O [cytosol] + trans,cis-2,17-hexacosadienoyl-CoA [cytosol] | several | - | - | -
(No4) | 6.61376e-11 prot_Q5VWC8 [extracellular] + pmet_HMR_2336 [cytosol] -> H2O [cytosol] + trans,cis-2,17-hexacosadienoyl-CoA [cytosol] | several | - | - | -
(No5) | 6.61376e-11 prot_Q6Y1H2 [extracellular] + pmet_HMR_2336 [cytosol] -> H2O [cytosol] + trans,cis-2,17-hexacosadienoyl-CoA [cytosol] | several | - | - | -
(No1) | 2.13347e-06 prot_Q9NZ01 [extracellular] + pmet_HMR_2338 [cytosol] -> hexacosenoyl-CoA [cytosol] + NADP+ [cytosol] | several | - | - | -
(No2) | 2.13347e-06 prot_Q5HYJ1 [extracellular] + pmet_HMR_2338 [cytosol] -> hexacosenoyl-CoA [cytosol] + NADP+ [cytosol] | several | - | - | -
(No1) | 0.000102881 prot_Q9NYP7 [extracellular] + pmet_HMR_2342 [cytosol] -> 3-oxo-13-cis-eicosenoyl-CoA [cytosol] + CO2 [cytosol] + CoA [cytosol] | several | - | - | -
(No1) | 3-oxo-13-cis-eicosenoyl-CoA [cytosol] + H+ [cytosol] + NADPH [cytosol] + 4.78927e-05 prot_Q53GQ0 [extracellular] -> 3(S)-hydroxy-13-cis-eicosenoyl-CoA [cytosol] + NADP+ [cytosol] | several | - | - | -
(No2) | 0.000102881 prot_Q9BW60 [extracellular] + pmet_HMR_2342 [cytosol] -> 3-oxo-13-cis-eicosenoyl-CoA [cytosol] + CO2 [cytosol] + CoA [cytosol] | several | - | - | -
(No3) | 0.000102881 prot_Q9GZR5 [extracellular] + pmet_HMR_2342 [cytosol] -> 3-oxo-13-cis-eicosenoyl-CoA [cytosol] + CO2 [cytosol] + CoA [cytosol] | several | - | - | -
(No4) | 0.000102881 prot_Q9HB03 [extracellular] + pmet_HMR_2342 [cytosol] -> 3-oxo-13-cis-eicosenoyl-CoA [cytosol] + CO2 [cytosol] + CoA [cytosol] | several | - | - | -
(No5) | 0.000102881 prot_A1L3X0 [extracellular] + pmet_HMR_2342 [cytosol] -> 3-oxo-13-cis-eicosenoyl-CoA [cytosol] + CO2 [cytosol] + CoA [cytosol] | several | - | - | -
(No6) | 0.000102881 prot_Q9H5J4 [extracellular] + pmet_HMR_2342 [cytosol] -> 3-oxo-13-cis-eicosenoyl-CoA [cytosol] + CO2 [cytosol] + CoA [cytosol] | several | - | - | -
(No1) | 6.61376e-11 prot_Q9P035 [extracellular] + pmet_HMR_2344 [cytosol] -> H2O [cytosol] + trans,cis-2,13-eicosadienoyl-CoA [cytosol] | several | - | - | -
(No2) | 6.61376e-11 prot_Q9BW72 [extracellular] + pmet_HMR_2344 [cytosol] -> H2O [cytosol] + trans,cis-2,13-eicosadienoyl-CoA [cytosol] | several | - | - | -
(No3) | 6.61376e-11 prot_B0YJ81 [extracellular] + pmet_HMR_2344 [cytosol] -> H2O [cytosol] + trans,cis-2,13-eicosadienoyl-CoA [cytosol] | several | - | - | -
(No4) | 6.61376e-11 prot_Q5VWC8 [extracellular] + pmet_HMR_2344 [cytosol] -> H2O [cytosol] + trans,cis-2,13-eicosadienoyl-CoA [cytosol] | several | - | - | -
(No5) | 6.61376e-11 prot_Q6Y1H2 [extracellular] + pmet_HMR_2344 [cytosol] -> H2O [cytosol] + trans,cis-2,13-eicosadienoyl-CoA [cytosol] | several | - | - | -
(No1) | 2.13347e-06 prot_Q9NZ01 [extracellular] + pmet_HMR_2345 [cytosol] -> (13Z)-eicosenoyl-CoA [cytosol] + NADP+ [cytosol] | several | - | - | -
(No2) | 2.13347e-06 prot_Q5HYJ1 [extracellular] + pmet_HMR_2345 [cytosol] -> (13Z)-eicosenoyl-CoA [cytosol] + NADP+ [cytosol] | several | - | - | -
(No1) | 0.000102881 prot_Q9NYP7 [extracellular] + pmet_HMR_2347 [cytosol] -> 3-oxo-9-cis-eicosenoyl-CoA [cytosol] + CO2 [cytosol] + CoA [cytosol] | several | - | - | -
(No1) | 3-oxo-9-cis-eicosenoyl-CoA [cytosol] + H+ [cytosol] + NADPH [cytosol] + 4.78927e-05 prot_Q53GQ0 [extracellular] -> 3(S)-hydroxy-9-cis-eicosenoyl-CoA [cytosol] + NADP+ [cytosol] | several | - | - | -
(No2) | 0.000102881 prot_Q9BW60 [extracellular] + pmet_HMR_2347 [cytosol] -> 3-oxo-9-cis-eicosenoyl-CoA [cytosol] + CO2 [cytosol] + CoA [cytosol] | several | - | - | -
(No3) | 0.000102881 prot_Q9GZR5 [extracellular] + pmet_HMR_2347 [cytosol] -> 3-oxo-9-cis-eicosenoyl-CoA [cytosol] + CO2 [cytosol] + CoA [cytosol] | several | - | - | -
(No4) | 0.000102881 prot_Q9HB03 [extracellular] + pmet_HMR_2347 [cytosol] -> 3-oxo-9-cis-eicosenoyl-CoA [cytosol] + CO2 [cytosol] + CoA [cytosol] | several | - | - | -
(No5) | 0.000102881 prot_A1L3X0 [extracellular] + pmet_HMR_2347 [cytosol] -> 3-oxo-9-cis-eicosenoyl-CoA [cytosol] + CO2 [cytosol] + CoA [cytosol] | several | - | - | -
(No6) | 0.000102881 prot_Q9H5J4 [extracellular] + pmet_HMR_2347 [cytosol] -> 3-oxo-9-cis-eicosenoyl-CoA [cytosol] + CO2 [cytosol] + CoA [cytosol] | several | - | - | -
(No1) | 6.61376e-11 prot_Q9P035 [extracellular] + pmet_HMR_2349 [cytosol] -> H2O [cytosol] + trans,cis-2,9-eicosadienoyl-CoA [cytosol] | several | - | - | -
(No2) | 6.61376e-11 prot_Q9BW72 [extracellular] + pmet_HMR_2349 [cytosol] -> H2O [cytosol] + trans,cis-2,9-eicosadienoyl-CoA [cytosol] | several | - | - | -
(No3) | 6.61376e-11 prot_B0YJ81 [extracellular] + pmet_HMR_2349 [cytosol] -> H2O [cytosol] + trans,cis-2,9-eicosadienoyl-CoA [cytosol] | several | - | - | -
(No4) | 6.61376e-11 prot_Q5VWC8 [extracellular] + pmet_HMR_2349 [cytosol] -> H2O [cytosol] + trans,cis-2,9-eicosadienoyl-CoA [cytosol] | several | - | - | -
(No5) | 6.61376e-11 prot_Q6Y1H2 [extracellular] + pmet_HMR_2349 [cytosol] -> H2O [cytosol] + trans,cis-2,9-eicosadienoyl-CoA [cytosol] | several | - | - | -
(No1) | 2.13347e-06 prot_Q9NZ01 [extracellular] + pmet_HMR_2350 [cytosol] -> 9-eicosenoyl-CoA [cytosol] + NADP+ [cytosol] | several | - | - | -
(No2) | 2.13347e-06 prot_Q5HYJ1 [extracellular] + pmet_HMR_2350 [cytosol] -> 9-eicosenoyl-CoA [cytosol] + NADP+ [cytosol] | several | - | - | -
(No1) | 0.000102881 prot_Q9NYP7 [extracellular] + pmet_HMR_2353 [cytosol] -> 3-oxo-11cis-docosenoyl-CoA [cytosol] + CO2 [cytosol] + CoA [cytosol] | several | - | - | -
(No1) | 3-oxo-11cis-docosenoyl-CoA [cytosol] + H+ [cytosol] + NADPH [cytosol] + 4.78927e-05 prot_Q53GQ0 [extracellular] -> 3(S)-hydroxy-11-cis-docosenoyl-CoA [cytosol] + NADP+ [cytosol] | several | - | - | -
(No2) | 0.000102881 prot_Q9BW60 [extracellular] + pmet_HMR_2353 [cytosol] -> 3-oxo-11cis-docosenoyl-CoA [cytosol] + CO2 [cytosol] + CoA [cytosol] | several | - | - | -
(No3) | 0.000102881 prot_Q9GZR5 [extracellular] + pmet_HMR_2353 [cytosol] -> 3-oxo-11cis-docosenoyl-CoA [cytosol] + CO2 [cytosol] + CoA [cytosol] | several | - | - | -
(No4) | 0.000102881 prot_Q9HB03 [extracellular] + pmet_HMR_2353 [cytosol] -> 3-oxo-11cis-docosenoyl-CoA [cytosol] + CO2 [cytosol] + CoA [cytosol] | several | - | - | -
(No5) | 0.000102881 prot_A1L3X0 [extracellular] + pmet_HMR_2353 [cytosol] -> 3-oxo-11cis-docosenoyl-CoA [cytosol] + CO2 [cytosol] + CoA [cytosol] | several | - | - | -
(No6) | 0.000102881 prot_Q9H5J4 [extracellular] + pmet_HMR_2353 [cytosol] -> 3-oxo-11cis-docosenoyl-CoA [cytosol] + CO2 [cytosol] + CoA [cytosol] | several | - | - | -
(No1) | 6.61376e-11 prot_Q9P035 [extracellular] + pmet_HMR_2355 [cytosol] -> H2O [cytosol] + trans,cis-2,11-docosadienoyl-CoA [cytosol] | several | - | - | -
(No2) | 6.61376e-11 prot_Q9BW72 [extracellular] + pmet_HMR_2355 [cytosol] -> H2O [cytosol] + trans,cis-2,11-docosadienoyl-CoA [cytosol] | several | - | - | -
(No3) | 6.61376e-11 prot_B0YJ81 [extracellular] + pmet_HMR_2355 [cytosol] -> H2O [cytosol] + trans,cis-2,11-docosadienoyl-CoA [cytosol] | several | - | - | -
(No4) | 6.61376e-11 prot_Q5VWC8 [extracellular] + pmet_HMR_2355 [cytosol] -> H2O [cytosol] + trans,cis-2,11-docosadienoyl-CoA [cytosol] | several | - | - | -
(No5) | 6.61376e-11 prot_Q6Y1H2 [extracellular] + pmet_HMR_2355 [cytosol] -> H2O [cytosol] + trans,cis-2,11-docosadienoyl-CoA [cytosol] | several | - | - | -
(No1) | 2.13347e-06 prot_Q9NZ01 [extracellular] + pmet_HMR_2356 [cytosol] -> (11Z)-docosenoyl-CoA [cytosol] + NADP+ [cytosol] | several | - | - | -
(No2) | 2.13347e-06 prot_Q5HYJ1 [extracellular] + pmet_HMR_2356 [cytosol] -> (11Z)-docosenoyl-CoA [cytosol] + NADP+ [cytosol] | several | - | - | -
(No1) | 0.000102881 prot_Q9NYP7 [extracellular] + pmet_HMR_2361 [cytosol] -> 3-oxo-eicosadienoyl-CoA [cytosol] + CO2 [cytosol] + CoA [cytosol] | several | - | - | -
(No1) | 3-oxo-eicosadienoyl-CoA [cytosol] + H+ [cytosol] + NADPH [cytosol] + 4.78927e-05 prot_Q53GQ0 [extracellular] -> 3(S)-hydroxy-3-oxo-eicosadienoyl-CoA [cytosol] + NADP+ [cytosol] | several | - | - | -
(No2) | 0.000102881 prot_Q9BW60 [extracellular] + pmet_HMR_2361 [cytosol] -> 3-oxo-eicosadienoyl-CoA [cytosol] + CO2 [cytosol] + CoA [cytosol] | several | - | - | -
(No3) | 0.000102881 prot_Q9GZR5 [extracellular] + pmet_HMR_2361 [cytosol] -> 3-oxo-eicosadienoyl-CoA [cytosol] + CO2 [cytosol] + CoA [cytosol] | several | - | - | -
(No4) | 0.000102881 prot_Q9HB03 [extracellular] + pmet_HMR_2361 [cytosol] -> 3-oxo-eicosadienoyl-CoA [cytosol] + CO2 [cytosol] + CoA [cytosol] | several | - | - | -
(No5) | 0.000102881 prot_A1L3X0 [extracellular] + pmet_HMR_2361 [cytosol] -> 3-oxo-eicosadienoyl-CoA [cytosol] + CO2 [cytosol] + CoA [cytosol] | several | - | - | -
(No6) | 0.000102881 prot_Q9H5J4 [extracellular] + pmet_HMR_2361 [cytosol] -> 3-oxo-eicosadienoyl-CoA [cytosol] + CO2 [cytosol] + CoA [cytosol] | several | - | - | -
(No1) | 6.61376e-11 prot_Q9P035 [extracellular] + pmet_HMR_2363 [cytosol] -> H2O [cytosol] + trans,cis-2,8,11-eicosatrienoyl-CoA [cytosol] | several | - | - | -
(No2) | 6.61376e-11 prot_Q9BW72 [extracellular] + pmet_HMR_2363 [cytosol] -> H2O [cytosol] + trans,cis-2,8,11-eicosatrienoyl-CoA [cytosol] | several | - | - | -
(No3) | 6.61376e-11 prot_B0YJ81 [extracellular] + pmet_HMR_2363 [cytosol] -> H2O [cytosol] + trans,cis-2,8,11-eicosatrienoyl-CoA [cytosol] | several | - | - | -
(No4) | 6.61376e-11 prot_Q5VWC8 [extracellular] + pmet_HMR_2363 [cytosol] -> H2O [cytosol] + trans,cis-2,8,11-eicosatrienoyl-CoA [cytosol] | several | - | - | -
(No5) | 6.61376e-11 prot_Q6Y1H2 [extracellular] + pmet_HMR_2363 [cytosol] -> H2O [cytosol] + trans,cis-2,8,11-eicosatrienoyl-CoA [cytosol] | several | - | - | -
(No1) | 2.13347e-06 prot_Q9NZ01 [extracellular] + pmet_HMR_2364 [cytosol] -> (8Z,11Z)-eicosadienoyl-CoA [cytosol] + NADP+ [cytosol] | several | - | - | -
(No2) | 2.13347e-06 prot_Q5HYJ1 [extracellular] + pmet_HMR_2364 [cytosol] -> (8Z,11Z)-eicosadienoyl-CoA [cytosol] + NADP+ [cytosol] | several | - | - | -
(No1) | 0.000102881 prot_Q9NYP7 [extracellular] + pmet_HMR_2190 [cytosol] -> 3-oxooctadecanoyl-CoA [cytosol] + CO2 [cytosol] + CoA [cytosol] | several | - | - | -
(No1) | 3-oxooctadecanoyl-CoA [cytosol] + H+ [cytosol] + NADPH [cytosol] + 4.78927e-05 prot_Q53GQ0 [extracellular] -> 3-hydroxyoctadecanoyl-CoA [cytosol] + NADP+ [cytosol] | several | - | - | -
(No2) | 0.000102881 prot_Q9BW60 [extracellular] + pmet_HMR_2190 [cytosol] -> 3-oxooctadecanoyl-CoA [cytosol] + CO2 [cytosol] + CoA [cytosol] | several | - | - | -
(No3) | 0.000102881 prot_Q9GZR5 [extracellular] + pmet_HMR_2190 [cytosol] -> 3-oxooctadecanoyl-CoA [cytosol] + CO2 [cytosol] + CoA [cytosol] | several | - | - | -
(No4) | 0.000102881 prot_Q9HB03 [extracellular] + pmet_HMR_2190 [cytosol] -> 3-oxooctadecanoyl-CoA [cytosol] + CO2 [cytosol] + CoA [cytosol] | several | - | - | -
(No5) | 0.000102881 prot_A1L3X0 [extracellular] + pmet_HMR_2190 [cytosol] -> 3-oxooctadecanoyl-CoA [cytosol] + CO2 [cytosol] + CoA [cytosol] | several | - | - | -
(No6) | 0.000102881 prot_Q9H5J4 [extracellular] + pmet_HMR_2190 [cytosol] -> 3-oxooctadecanoyl-CoA [cytosol] + CO2 [cytosol] + CoA [cytosol] | several | - | - | -
(No1) | 6.61376e-11 prot_Q9P035 [extracellular] + pmet_HMR_2193 [cytosol] -> (2E)-octadecenoyl-CoA [cytosol] + H2O [cytosol] | several | - | - | -
(No2) | 6.61376e-11 prot_Q9BW72 [extracellular] + pmet_HMR_2193 [cytosol] -> (2E)-octadecenoyl-CoA [cytosol] + H2O [cytosol] | several | - | - | -
(No3) | 6.61376e-11 prot_B0YJ81 [extracellular] + pmet_HMR_2193 [cytosol] -> (2E)-octadecenoyl-CoA [cytosol] + H2O [cytosol] | several | - | - | -
(No4) | 6.61376e-11 prot_Q5VWC8 [extracellular] + pmet_HMR_2193 [cytosol] -> (2E)-octadecenoyl-CoA [cytosol] + H2O [cytosol] | several | - | - | -
(No5) | 6.61376e-11 prot_Q6Y1H2 [extracellular] + pmet_HMR_2193 [cytosol] -> (2E)-octadecenoyl-CoA [cytosol] + H2O [cytosol] | several | - | - | -
(No1) | 2.13347e-06 prot_Q9NZ01 [extracellular] + pmet_HMR_2194 [cytosol] -> NADP+ [cytosol] + stearoyl-CoA [cytosol] | several | - | - | -
(No2) | 2.13347e-06 prot_Q5HYJ1 [extracellular] + pmet_HMR_2194 [cytosol] -> NADP+ [cytosol] + stearoyl-CoA [cytosol] | several | - | - | -
(No1) | 0.000102881 prot_Q9NYP7 [extracellular] + pmet_HMR_2201 [cytosol] -> 3-oxoeicosanoyl-CoA [cytosol] + CO2 [cytosol] + CoA [cytosol] | several | - | - | -
(No1) | 3-oxoeicosanoyl-CoA [cytosol] + H+ [cytosol] + NADPH [cytosol] + 4.78927e-05 prot_Q53GQ0 [extracellular] -> 3-hydroxyeicosanoyl-CoA [cytosol] + NADP+ [cytosol] | several | - | - | -
(No2) | 0.000102881 prot_Q9BW60 [extracellular] + pmet_HMR_2201 [cytosol] -> 3-oxoeicosanoyl-CoA [cytosol] + CO2 [cytosol] + CoA [cytosol] | several | - | - | -
(No3) | 0.000102881 prot_Q9GZR5 [extracellular] + pmet_HMR_2201 [cytosol] -> 3-oxoeicosanoyl-CoA [cytosol] + CO2 [cytosol] + CoA [cytosol] | several | - | - | -
(No4) | 0.000102881 prot_Q9HB03 [extracellular] + pmet_HMR_2201 [cytosol] -> 3-oxoeicosanoyl-CoA [cytosol] + CO2 [cytosol] + CoA [cytosol] | several | - | - | -
(No5) | 0.000102881 prot_A1L3X0 [extracellular] + pmet_HMR_2201 [cytosol] -> 3-oxoeicosanoyl-CoA [cytosol] + CO2 [cytosol] + CoA [cytosol] | several | - | - | -
(No6) | 0.000102881 prot_Q9H5J4 [extracellular] + pmet_HMR_2201 [cytosol] -> 3-oxoeicosanoyl-CoA [cytosol] + CO2 [cytosol] + CoA [cytosol] | several | - | - | -
(No1) | 6.61376e-11 prot_Q9P035 [extracellular] + pmet_HMR_2203 [cytosol] -> (2E)-eicosenoyl-CoA [cytosol] + H2O [cytosol] | several | - | - | -
(No2) | 6.61376e-11 prot_Q9BW72 [extracellular] + pmet_HMR_2203 [cytosol] -> (2E)-eicosenoyl-CoA [cytosol] + H2O [cytosol] | several | - | - | -
(No3) | 6.61376e-11 prot_B0YJ81 [extracellular] + pmet_HMR_2203 [cytosol] -> (2E)-eicosenoyl-CoA [cytosol] + H2O [cytosol] | several | - | - | -
(No4) | 6.61376e-11 prot_Q5VWC8 [extracellular] + pmet_HMR_2203 [cytosol] -> (2E)-eicosenoyl-CoA [cytosol] + H2O [cytosol] | several | - | - | -
(No5) | 6.61376e-11 prot_Q6Y1H2 [extracellular] + pmet_HMR_2203 [cytosol] -> (2E)-eicosenoyl-CoA [cytosol] + H2O [cytosol] | several | - | - | -
(No1) | 2.13347e-06 prot_Q9NZ01 [extracellular] + pmet_HMR_2204 [cytosol] -> eicosanoyl-CoA [cytosol] + NADP+ [cytosol] | several | - | - | -
(No2) | 2.13347e-06 prot_Q5HYJ1 [extracellular] + pmet_HMR_2204 [cytosol] -> eicosanoyl-CoA [cytosol] + NADP+ [cytosol] | several | - | - | -
(No1) | 0.000102881 prot_Q9NYP7 [extracellular] + pmet_HMR_2205 [cytosol] -> 3-oxodocosanoyl-CoA [cytosol] + CO2 [cytosol] + CoA [cytosol] | several | - | - | -
(No1) | 3-oxodocosanoyl-CoA [cytosol] + H+ [cytosol] + NADPH [cytosol] + 4.78927e-05 prot_Q53GQ0 [extracellular] -> 3-hydroxydocosanoyl-CoA [cytosol] + NADP+ [cytosol] | several | - | - | -
(No2) | 0.000102881 prot_Q9BW60 [extracellular] + pmet_HMR_2205 [cytosol] -> 3-oxodocosanoyl-CoA [cytosol] + CO2 [cytosol] + CoA [cytosol] | several | - | - | -
(No3) | 0.000102881 prot_Q9GZR5 [extracellular] + pmet_HMR_2205 [cytosol] -> 3-oxodocosanoyl-CoA [cytosol] + CO2 [cytosol] + CoA [cytosol] | several | - | - | -
(No4) | 0.000102881 prot_Q9HB03 [extracellular] + pmet_HMR_2205 [cytosol] -> 3-oxodocosanoyl-CoA [cytosol] + CO2 [cytosol] + CoA [cytosol] | several | - | - | -
(No5) | 0.000102881 prot_A1L3X0 [extracellular] + pmet_HMR_2205 [cytosol] -> 3-oxodocosanoyl-CoA [cytosol] + CO2 [cytosol] + CoA [cytosol] | several | - | - | -
(No6) | 0.000102881 prot_Q9H5J4 [extracellular] + pmet_HMR_2205 [cytosol] -> 3-oxodocosanoyl-CoA [cytosol] + CO2 [cytosol] + CoA [cytosol] | several | - | - | -
(No1) | 6.61376e-11 prot_Q9P035 [extracellular] + pmet_HMR_2209 [cytosol] -> (2E)-docosenoyl-CoA [cytosol] + H2O [cytosol] | several | - | - | -
(No2) | 6.61376e-11 prot_Q9BW72 [extracellular] + pmet_HMR_2209 [cytosol] -> (2E)-docosenoyl-CoA [cytosol] + H2O [cytosol] | several | - | - | -
(No3) | 6.61376e-11 prot_B0YJ81 [extracellular] + pmet_HMR_2209 [cytosol] -> (2E)-docosenoyl-CoA [cytosol] + H2O [cytosol] | several | - | - | -
(No4) | 6.61376e-11 prot_Q5VWC8 [extracellular] + pmet_HMR_2209 [cytosol] -> (2E)-docosenoyl-CoA [cytosol] + H2O [cytosol] | several | - | - | -
(No5) | 6.61376e-11 prot_Q6Y1H2 [extracellular] + pmet_HMR_2209 [cytosol] -> (2E)-docosenoyl-CoA [cytosol] + H2O [cytosol] | several | - | - | -
(No1) | 2.13347e-06 prot_Q9NZ01 [extracellular] + pmet_HMR_2210 [cytosol] -> docosanoyl-CoA [cytosol] + NADP+ [cytosol] | several | - | - | -
(No2) | 2.13347e-06 prot_Q5HYJ1 [extracellular] + pmet_HMR_2210 [cytosol] -> docosanoyl-CoA [cytosol] + NADP+ [cytosol] | several | - | - | -
(No1) | 0.000102881 prot_Q9NYP7 [extracellular] + pmet_HMR_2211 [cytosol] -> 3-oxotetracosanoyl-CoA [cytosol] + CO2 [cytosol] + CoA [cytosol] | several | - | - | -
(No1) | 3-oxotetracosanoyl-CoA [cytosol] + H+ [cytosol] + NADPH [cytosol] + 4.78927e-05 prot_Q53GQ0 [extracellular] -> 3-hydroxytetracosanoyl-CoA [cytosol] + NADP+ [cytosol] | several | - | - | -
(No2) | 0.000102881 prot_Q9BW60 [extracellular] + pmet_HMR_2211 [cytosol] -> 3-oxotetracosanoyl-CoA [cytosol] + CO2 [cytosol] + CoA [cytosol] | several | - | - | -
(No3) | 0.000102881 prot_Q9GZR5 [extracellular] + pmet_HMR_2211 [cytosol] -> 3-oxotetracosanoyl-CoA [cytosol] + CO2 [cytosol] + CoA [cytosol] | several | - | - | -
(No4) | 0.000102881 prot_Q9HB03 [extracellular] + pmet_HMR_2211 [cytosol] -> 3-oxotetracosanoyl-CoA [cytosol] + CO2 [cytosol] + CoA [cytosol] | several | - | - | -
(No5) | 0.000102881 prot_A1L3X0 [extracellular] + pmet_HMR_2211 [cytosol] -> 3-oxotetracosanoyl-CoA [cytosol] + CO2 [cytosol] + CoA [cytosol] | several | - | - | -
(No6) | 0.000102881 prot_Q9H5J4 [extracellular] + pmet_HMR_2211 [cytosol] -> 3-oxotetracosanoyl-CoA [cytosol] + CO2 [cytosol] + CoA [cytosol] | several | - | - | -
(No1) | 6.61376e-11 prot_Q9P035 [extracellular] + pmet_HMR_2213 [cytosol] -> (2E)-tetracosenoyl-CoA [cytosol] + H2O [cytosol] | several | - | - | -
(No2) | 6.61376e-11 prot_Q9BW72 [extracellular] + pmet_HMR_2213 [cytosol] -> (2E)-tetracosenoyl-CoA [cytosol] + H2O [cytosol] | several | - | - | -
(No3) | 6.61376e-11 prot_B0YJ81 [extracellular] + pmet_HMR_2213 [cytosol] -> (2E)-tetracosenoyl-CoA [cytosol] + H2O [cytosol] | several | - | - | -
(No4) | 6.61376e-11 prot_Q5VWC8 [extracellular] + pmet_HMR_2213 [cytosol] -> (2E)-tetracosenoyl-CoA [cytosol] + H2O [cytosol] | several | - | - | -
(No5) | 6.61376e-11 prot_Q6Y1H2 [extracellular] + pmet_HMR_2213 [cytosol] -> (2E)-tetracosenoyl-CoA [cytosol] + H2O [cytosol] | several | - | - | -
(No1) | 2.13347e-06 prot_Q9NZ01 [extracellular] + pmet_HMR_2214 [cytosol] -> NADP+ [cytosol] + tetracosanoyl-CoA [cytosol] | several | - | - | -
(No2) | 2.13347e-06 prot_Q5HYJ1 [extracellular] + pmet_HMR_2214 [cytosol] -> NADP+ [cytosol] + tetracosanoyl-CoA [cytosol] | several | - | - | -
(No1) | 0.000102881 prot_Q9NYP7 [extracellular] + pmet_HMR_2215 [cytosol] -> 3-oxohexacosanoyl-CoA [cytosol] + CO2 [cytosol] + CoA [cytosol] | several | - | - | -
(No1) | 3-oxohexacosanoyl-CoA [cytosol] + H+ [cytosol] + NADPH [cytosol] + 4.78927e-05 prot_Q53GQ0 [extracellular] -> 3-hydroxyhexacosanoyl-CoA [cytosol] + NADP+ [cytosol] | several | - | - | -
(No2) | 0.000102881 prot_Q9BW60 [extracellular] + pmet_HMR_2215 [cytosol] -> 3-oxohexacosanoyl-CoA [cytosol] + CO2 [cytosol] + CoA [cytosol] | several | - | - | -
(No3) | 0.000102881 prot_Q9GZR5 [extracellular] + pmet_HMR_2215 [cytosol] -> 3-oxohexacosanoyl-CoA [cytosol] + CO2 [cytosol] + CoA [cytosol] | several | - | - | -
(No4) | 0.000102881 prot_Q9HB03 [extracellular] + pmet_HMR_2215 [cytosol] -> 3-oxohexacosanoyl-CoA [cytosol] + CO2 [cytosol] + CoA [cytosol] | several | - | - | -
(No5) | 0.000102881 prot_A1L3X0 [extracellular] + pmet_HMR_2215 [cytosol] -> 3-oxohexacosanoyl-CoA [cytosol] + CO2 [cytosol] + CoA [cytosol] | several | - | - | -
(No6) | 0.000102881 prot_Q9H5J4 [extracellular] + pmet_HMR_2215 [cytosol] -> 3-oxohexacosanoyl-CoA [cytosol] + CO2 [cytosol] + CoA [cytosol] | several | - | - | -
(No1) | 6.61376e-11 prot_Q9P035 [extracellular] + pmet_HMR_2218 [cytosol] -> (2E)-hexacosenoyl-CoA [cytosol] + H2O [cytosol] | several | - | - | -
(No2) | 6.61376e-11 prot_Q9BW72 [extracellular] + pmet_HMR_2218 [cytosol] -> (2E)-hexacosenoyl-CoA [cytosol] + H2O [cytosol] | several | - | - | -
(No3) | 6.61376e-11 prot_B0YJ81 [extracellular] + pmet_HMR_2218 [cytosol] -> (2E)-hexacosenoyl-CoA [cytosol] + H2O [cytosol] | several | - | - | -
(No4) | 6.61376e-11 prot_Q5VWC8 [extracellular] + pmet_HMR_2218 [cytosol] -> (2E)-hexacosenoyl-CoA [cytosol] + H2O [cytosol] | several | - | - | -
(No5) | 6.61376e-11 prot_Q6Y1H2 [extracellular] + pmet_HMR_2218 [cytosol] -> (2E)-hexacosenoyl-CoA [cytosol] + H2O [cytosol] | several | - | - | -
(No1) | 2.13347e-06 prot_Q9NZ01 [extracellular] + pmet_HMR_2219 [cytosol] -> hexacosanoyl-CoA [cytosol] + NADP+ [cytosol] | several | - | - | -
(No2) | 2.13347e-06 prot_Q5HYJ1 [extracellular] + pmet_HMR_2219 [cytosol] -> hexacosanoyl-CoA [cytosol] + NADP+ [cytosol] | several | - | - | -
(No1) | 0.000102881 prot_Q9NYP7 [extracellular] + pmet_HMR_2259 [cytosol] -> 3-oxononadecanoyl-CoA [cytosol] + CO2 [cytosol] + CoA [cytosol] | several | - | - | -
(No1) | 3-oxononadecanoyl-CoA [cytosol] + H+ [cytosol] + NADPH [cytosol] + 4.78927e-05 prot_Q53GQ0 [extracellular] -> 3-hydroxynonadecanoyl-CoA [cytosol] + NADP+ [cytosol] | several | - | - | -
(No2) | 0.000102881 prot_Q9BW60 [extracellular] + pmet_HMR_2259 [cytosol] -> 3-oxononadecanoyl-CoA [cytosol] + CO2 [cytosol] + CoA [cytosol] | several | - | - | -
(No3) | 0.000102881 prot_Q9GZR5 [extracellular] + pmet_HMR_2259 [cytosol] -> 3-oxononadecanoyl-CoA [cytosol] + CO2 [cytosol] + CoA [cytosol] | several | - | - | -
(No4) | 0.000102881 prot_Q9HB03 [extracellular] + pmet_HMR_2259 [cytosol] -> 3-oxononadecanoyl-CoA [cytosol] + CO2 [cytosol] + CoA [cytosol] | several | - | - | -
(No5) | 0.000102881 prot_A1L3X0 [extracellular] + pmet_HMR_2259 [cytosol] -> 3-oxononadecanoyl-CoA [cytosol] + CO2 [cytosol] + CoA [cytosol] | several | - | - | -
(No6) | 0.000102881 prot_Q9H5J4 [extracellular] + pmet_HMR_2259 [cytosol] -> 3-oxononadecanoyl-CoA [cytosol] + CO2 [cytosol] + CoA [cytosol] | several | - | - | -
(No1) | 6.61376e-11 prot_Q9P035 [extracellular] + pmet_HMR_2261 [cytosol] -> (2E)-nonadecenoyl-CoA [cytosol] + H2O [cytosol] | several | - | - | -
(No2) | 6.61376e-11 prot_Q9BW72 [extracellular] + pmet_HMR_2261 [cytosol] -> (2E)-nonadecenoyl-CoA [cytosol] + H2O [cytosol] | several | - | - | -
(No3) | 6.61376e-11 prot_B0YJ81 [extracellular] + pmet_HMR_2261 [cytosol] -> (2E)-nonadecenoyl-CoA [cytosol] + H2O [cytosol] | several | - | - | -
(No4) | 6.61376e-11 prot_Q5VWC8 [extracellular] + pmet_HMR_2261 [cytosol] -> (2E)-nonadecenoyl-CoA [cytosol] + H2O [cytosol] | several | - | - | -
(No5) | 6.61376e-11 prot_Q6Y1H2 [extracellular] + pmet_HMR_2261 [cytosol] -> (2E)-nonadecenoyl-CoA [cytosol] + H2O [cytosol] | several | - | - | -
(No1) | 2.13347e-06 prot_Q9NZ01 [extracellular] + pmet_HMR_2262 [cytosol] -> NADP+ [cytosol] + nonadecanoyl-CoA [cytosol] | several | - | - | -
(No2) | 2.13347e-06 prot_Q5HYJ1 [extracellular] + pmet_HMR_2262 [cytosol] -> NADP+ [cytosol] + nonadecanoyl-CoA [cytosol] | several | - | - | -
(No1) | 0.000102881 prot_Q9NYP7 [extracellular] + pmet_HMR_2263 [cytosol] -> 3-oxoheneicosanoyl-CoA [cytosol] + CO2 [cytosol] + CoA [cytosol] | several | - | - | -
(No1) | 3-oxoheneicosanoyl-CoA [cytosol] + H+ [cytosol] + NADPH [cytosol] + 4.78927e-05 prot_Q53GQ0 [extracellular] -> 3-hydroxyheneicosanoyl-CoA [cytosol] + NADP+ [cytosol] | several | - | - | -
(No2) | 0.000102881 prot_Q9BW60 [extracellular] + pmet_HMR_2263 [cytosol] -> 3-oxoheneicosanoyl-CoA [cytosol] + CO2 [cytosol] + CoA [cytosol] | several | - | - | -
(No3) | 0.000102881 prot_Q9GZR5 [extracellular] + pmet_HMR_2263 [cytosol] -> 3-oxoheneicosanoyl-CoA [cytosol] + CO2 [cytosol] + CoA [cytosol] | several | - | - | -
(No4) | 0.000102881 prot_Q9HB03 [extracellular] + pmet_HMR_2263 [cytosol] -> 3-oxoheneicosanoyl-CoA [cytosol] + CO2 [cytosol] + CoA [cytosol] | several | - | - | -
(No5) | 0.000102881 prot_A1L3X0 [extracellular] + pmet_HMR_2263 [cytosol] -> 3-oxoheneicosanoyl-CoA [cytosol] + CO2 [cytosol] + CoA [cytosol] | several | - | - | -
(No6) | 0.000102881 prot_Q9H5J4 [extracellular] + pmet_HMR_2263 [cytosol] -> 3-oxoheneicosanoyl-CoA [cytosol] + CO2 [cytosol] + CoA [cytosol] | several | - | - | -
(No1) | 6.61376e-11 prot_Q9P035 [extracellular] + pmet_HMR_2265 [cytosol] -> (2E)-heneicosenoyl-CoA [cytosol] + H2O [cytosol] | several | - | - | -
(No2) | 6.61376e-11 prot_Q9BW72 [extracellular] + pmet_HMR_2265 [cytosol] -> (2E)-heneicosenoyl-CoA [cytosol] + H2O [cytosol] | several | - | - | -
(No3) | 6.61376e-11 prot_B0YJ81 [extracellular] + pmet_HMR_2265 [cytosol] -> (2E)-heneicosenoyl-CoA [cytosol] + H2O [cytosol] | several | - | - | -
(No4) | 6.61376e-11 prot_Q5VWC8 [extracellular] + pmet_HMR_2265 [cytosol] -> (2E)-heneicosenoyl-CoA [cytosol] + H2O [cytosol] | several | - | - | -
(No5) | 6.61376e-11 prot_Q6Y1H2 [extracellular] + pmet_HMR_2265 [cytosol] -> (2E)-heneicosenoyl-CoA [cytosol] + H2O [cytosol] | several | - | - | -
(No1) | 2.13347e-06 prot_Q9NZ01 [extracellular] + pmet_HMR_2266 [cytosol] -> heneicosanoyl-CoA [cytosol] + NADP+ [cytosol] | several | - | - | -
(No2) | 2.13347e-06 prot_Q5HYJ1 [extracellular] + pmet_HMR_2266 [cytosol] -> heneicosanoyl-CoA [cytosol] + NADP+ [cytosol] | several | - | - | -
(No1) | 0.000102881 prot_Q9NYP7 [extracellular] + pmet_HMR_2267 [cytosol] -> 3-oxotricosanoyl-CoA [cytosol] + CO2 [cytosol] + CoA [cytosol] | several | - | - | -
(No1) | 3-oxotricosanoyl-CoA [cytosol] + H+ [cytosol] + NADPH [cytosol] + 4.78927e-05 prot_Q53GQ0 [extracellular] -> 3-hydroxytricosanoyl-CoA [cytosol] + NADP+ [cytosol] | several | - | - | -
(No2) | 0.000102881 prot_Q9BW60 [extracellular] + pmet_HMR_2267 [cytosol] -> 3-oxotricosanoyl-CoA [cytosol] + CO2 [cytosol] + CoA [cytosol] | several | - | - | -
(No3) | 0.000102881 prot_Q9GZR5 [extracellular] + pmet_HMR_2267 [cytosol] -> 3-oxotricosanoyl-CoA [cytosol] + CO2 [cytosol] + CoA [cytosol] | several | - | - | -
(No4) | 0.000102881 prot_Q9HB03 [extracellular] + pmet_HMR_2267 [cytosol] -> 3-oxotricosanoyl-CoA [cytosol] + CO2 [cytosol] + CoA [cytosol] | several | - | - | -
(No5) | 0.000102881 prot_A1L3X0 [extracellular] + pmet_HMR_2267 [cytosol] -> 3-oxotricosanoyl-CoA [cytosol] + CO2 [cytosol] + CoA [cytosol] | several | - | - | -
(No6) | 0.000102881 prot_Q9H5J4 [extracellular] + pmet_HMR_2267 [cytosol] -> 3-oxotricosanoyl-CoA [cytosol] + CO2 [cytosol] + CoA [cytosol] | several | - | - | -

Subsystem: Transport